Tyrosine, Tryptophan, and Phenylalanine Metabolism in Pseudomonas putida KT2440
Subsystem of m9-EX_glc_e:3.72-EX_glcn_e:3.72Context_Model (extrevaro/e-merlin), a genome-scale metabolic model of Pseudomonas putida KT2440. It holds 13 reactions and 18 genes.
The model file names no subsystems; reactions are grouped by the subsystem or pathway that their identifiers have in BiGG, VMH, KEGG or MetaCyc, so a group may be only a fragment of its pathway.

reaction | equation | compartment | EC | gene rule | PMID
Indole-3-glycerol-phosphate synthase | 1-(2-Carboxyphenylamino)-1-deoxy-D-ribulose 5-phosphate + H+ → C'-(3-Indolyl)-glycerol 3-phosphate + CO2 + H2O | cytosol | 4.1.1.48 | PP_0422 | -
Phenylalanine transaminase | 2-Oxoglutarate + L-Phenylalanine ⇌ L-Glutamate + Phenylpyruvate | cytosol | 2.6.1.1, 2.6.1.5, 2.6.1.57 | PP_1972 or PP_3590 | -
Tyrosine transaminase | 2-Oxoglutarate + L-Tyrosine ⇌ 3-(4-Hydroxyphenyl)pyruvate + L-Glutamate | cytosol | 2.6.1.1, 2.6.1.5, 2.6.1.57 | PP_1972 or PP_3590 | -
Shikimate dehydrogenase | 3-Dehydroshikimate + H+ + NADPH ⇌ NADP+ + Shikimate | cytosol | 1.1.1.25, 1.1.1.282 | PP_0074 or PP_2406 or PP_3002 or PP_3768 | -
Shikimate kinase | ATP C10H12N5O13P3 + Shikimate → ADP C10H12N5O10P2 + H+ + Shikimate 5-phosphate | cytosol | 2.7.1.71 | PP_5079 | -
Chorismate synthase | 5-O-(1-Carboxyvinyl)-3-phosphoshikimate → Chorismate + Phosphate | cytosol | 4.2.3.5 | PP_1830 | -
Anthranilate synthase | Chorismate + L-Glutamine → Anthranilate + L-Glutamate + H+ + Pyruvate | cytosol | 4.1.3.27 | PP_0417 and PP_0420 | -
Anthranilate phosphoribosyltransferase | Anthranilate + 5-Phospho-alpha-D-ribose 1-diphosphate → Diphosphate + N-(5-Phospho-D-ribosyl)anthranilate | cytosol | 2.4.2.18 | PP_0421 | -
Chorismate mutase | Chorismate → Prephenate | cytosol | 5.4.99.5 | PP_1769 | -
Prephenate dehydrogenase | NAD+ + Prephenate → 3-(4-Hydroxyphenyl)pyruvate + CO2 + NADH | cytosol | 1.3.1.12 | PP_1770 | -
Prephenate dehydratase | H+ + Prephenate → CO2 + H2O + Phenylpyruvate | cytosol | 4.2.1.51, 4.2.1.91 | PP_1769 | -
3-deoxy-D-arabino-heptulosonate 7-phosphate synthetase | D-Erythrose 4-phosphate + H2O + Phosphoenolpyruvate → 2-Dehydro-3-deoxy-D-arabino-heptonate 7-phosphate + Phosphate | cytosol | 2.5.1.54 | PP_1866 or PP_2324 or PP_3080 | -
3-dehydroquinate synthase | 2-Dehydro-3-deoxy-D-arabino-heptonate 7-phosphate → 3-Dehydroquinate + Phosphate | cytosol | 4.2.3.4 | PP_5078 | -

Genes: PP_0421, PP_0417, PP_0420, PP_5078, PP_0422, PP_1972, PP_3590, PP_1770, PP_1769, PP_0074, PP_2406, PP_3002, PP_3768, PP_5079, PP_1830, PP_1866, PP_2324, PP_3080